Pathway: Biosynthesis of cofactors - Phaeobacter gallaeciensis DSM 26640 (part 1 of 2)
KEGG pathway pgd01240
Organism: Phaeobacter gallaeciensis DSM 26640 (Prokaryotes > Bacteria > Alphaproteobacteria > Phaeobacter)
Genes are placed on KEGG's reference pathway by orthology. The organism may not use every step.
Class: Pathway map

[Cobalamin biosynthesis, aerobic, uroporphyrinogen III => precorrin 2 => cobyrinate a,c-diamide (module M00925, complete in this genome)]
1. Uroporphyrinogen III => Precorrin 2. 2 S-Adenosyl-L-methionine + Uroporphyrinogen III <=> 2 S-Adenosyl-L-homocysteine + Precorrin 2 (R03194, EC 2.1.1.107). Catalysed by uroporphyrin-III C-methyltransferase: Gal_01143, Gal_01329, Gal_02685.
2. Precorrin 2 => Precorrin 3A. S-Adenosyl-L-methionine + Precorrin 2 <=> S-Adenosyl-L-homocysteine + Precorrin 3A + H+ (R03948, EC 2.1.1.130). Catalysed by precorrin-2/cobalt-factor-2 C20-methyltransferase: Gal_02678.
3. Precorrin 3A => Precorrin 3B. Precorrin 3A + Oxygen + NADH + H+ <=> Precorrin 3B + NAD+ + H2O (R05217, EC 1.14.13.83). Catalysed by precorrin-3B synthase: Gal_02676.
4. Precorrin 3B => Precorrin 4. S-Adenosyl-L-methionine + Precorrin 3B <=> S-Adenosyl-L-homocysteine + Precorrin 4 (R05180, EC 2.1.1.131). Catalysed by precorrin-3B C17-methyltransferase / cobalt-factor III methyltransferase: Gal_02679.
5. Precorrin 4 => Precorrin 5. S-Adenosyl-L-methionine + Precorrin 4 <=> S-Adenosyl-L-homocysteine + Precorrin 5 (R05181, EC 2.1.1.133). Catalysed by precorrin-4/cobalt-precorrin-4 C11-methyltransferase: Gal_02683.
6. Precorrin 5 => Precorrin 6X. Precorrin 6X + Acetate + S-Adenosyl-L-homocysteine <=> Precorrin 5 + S-Adenosyl-L-methionine + H2O (R05219, EC 2.1.1.152). Catalysed by precorrin-6A synthase: Gal_02686.
7. Precorrin 6X => Precorrin 6Y. Precorrin 6Y + NADP+ <=> Precorrin 6X + NADPH + H+ (R05150, EC 1.3.1.54). Catalysed by precorrin-6A/cobalt-precorrin-6A reductase: Gal_02680.
8. Precorrin 6Y => Precorrin 8X. 2 S-Adenosyl-L-methionine + Precorrin 6Y <=> 2 S-Adenosyl-L-homocysteine + Precorrin 8X + CO2 (R05149, EC 2.1.1.132). Catalysed by precorrin-6B C5,15-methyltransferase / cobalt-precorrin-6B C5,C15-methyltransferase: Gal_02681.
9. Precorrin 8X <=> Hydrogenobyrinate (R05177, EC 5.4.99.61). Catalysed by precorrin-8X/cobalt-precorrin-8 methylmutase: Gal_02677.
10. Hydrogenobyrinate => Hydrogenobyrinate a,c diamide. Hydrogenobyrinate + 2 L-Glutamine + 2 ATP + 2 H2O <=> Hydrogenobyrinate a,c diamide + 2 Orthophosphate + 2 L-Glutamate + 2 ADP (R05224, EC 6.3.5.9). Catalysed by cobyrinic acid a,c-diamide synthase: Gal_02684.
11. Hydrogenobyrinate a,c diamide => Cob(II)yrinate a,c diamide. Hydrogenobyrinate a,c diamide + Cobalt ion + ATP + H2O <=> Cob(II)yrinate a,c diamide + Orthophosphate + ADP + H+ (R05227, EC 6.6.1.2). Catalysed by cobaltochelatase CobN: Gal_02675; cobaltochelatase CobS: Gal_02513; cobaltochelatase CobT: Gal_02514.

[Cobalamin biosynthesis, cobyrinate a,c-diamide => cobalamin (module M00122, complete in this genome)]
1. Cob(II)yrinate a,c diamide => Adenosyl cobyrinate a,c diamide. 2 ATP + 2 Cob(II)yrinate a,c diamide + [Reduced NADPH---hemoprotein reductase] <=> 2 Triphosphate + 2 Adenosyl cobyrinate a,c diamide + [Oxidized NADPH---hemoprotein reductase] (R12184, EC 2.5.1.17). Catalysed by cob(I)alamin adenosyltransferase: Gal_00260; cob(I)alamin adenosyltransferase: Gal_02670.
2. Adenosyl cobyrinate a,c diamide => Adenosyl cobyrinate hexaamide. Adenosyl cobyrinate a,c diamide + 4 L-Glutamine + 4 ATP + 4 H2O <=> Adenosyl cobyrinate hexaamide + 4 L-Glutamate + 4 Orthophosphate + 4 ADP (R05225, EC 6.3.5.10). Catalysed by adenosylcobyric acid synthase: Gal_00991.
3. Adenosyl cobyrinate hexaamide => Adenosyl cobinamide. ATP + Adenosyl cobyrinate hexaamide + (R)-1-Aminopropan-2-ol <=> ADP + Orthophosphate + Adenosyl cobinamide (R07302, EC 6.3.1.10). Catalysed by cobalamin biosynthesis protein CobC: Gal_00217; adenosylcobinamide-phosphate synthase: Gal_00216.
4. Adenosyl cobinamide => Adenosyl cobinamide phosphate. Adenosyl cobinamide + ATP <=> Adenosyl cobinamide phosphate + ADP (R05221, EC 2.7.1.156). Catalysed by adenosylcobinamide kinase / adenosylcobinamide-phosphate guanylyltransferase: Gal_00763. Alternatively: Adenosyl cobinamide + GTP <=> Adenosyl cobinamide phosphate + GDP (R06558, EC 2.7.1.156). Catalysed by adenosylcobinamide kinase / adenosylcobinamide-phosphate guanylyltransferase: Gal_00763.
  Alternative to steps 3-4: Adenosyl cobyrinate hexaamide => Adenosyl cobinamide phosphate. Adenosyl cobyrinate hexaamide + D-1-Aminopropan-2-ol O-phosphate + ATP <=> Adenosyl cobinamide phosphate + ADP + Orthophosphate (R06529, EC 6.3.1.10). Catalysed by cobalamin biosynthesis protein CobC: Gal_00217; adenosylcobinamide-phosphate synthase: Gal_00216.
5. Adenosyl cobinamide phosphate => Adenosine-GDP-cobinamide. Adenosyl cobinamide phosphate + GTP <=> Adenosine-GDP-cobinamide + Diphosphate (R05222, EC 2.7.7.62). Catalysed by adenosylcobinamide kinase / adenosylcobinamide-phosphate guanylyltransferase: Gal_00763.
6. New starting compound: Dimethylbenzimidazole => N1-(5-Phospho-alpha-D-ribosyl)-5,6-dimethylbenzimidazole. Nicotinate D-ribonucleotide + Dimethylbenzimidazole <=> Nicotinate + N1-(5-Phospho-alpha-D-ribosyl)-5,6-dimethylbenzimidazole + H+ (R04148, EC 2.4.2.21). Catalysed by nicotinate-nucleotide--dimethylbenzimidazole phosphoribosyltransferase: Gal_02734.
7. N1-(5-Phospho-alpha-D-ribosyl)-5,6-dimethylbenzimidazole => alpha-Ribazole. N1-(5-Phospho-alpha-D-ribosyl)-5,6-dimethylbenzimidazole + H2O <=> alpha-Ribazole + Orthophosphate (R04594, EC 3.1.3.73). Catalysed by alpha-ribazole phosphatase: Gal_00762.
8. Adenosine-GDP-cobinamide + alpha-Ribazole => Cobamide coenzyme. Cobamide coenzyme + GMP <=> Adenosine-GDP-cobinamide + alpha-Ribazole (R05223, EC 2.7.8.26). Catalysed by adenosylcobinamide-GDP ribazoletransferase: Gal_02735.

[Pimeloyl-ACP biosynthesis, BioC-BioH pathway, malonyl-ACP => pimeloyl-ACP (module M00572, complete in this genome)]
1. Malonyl-[acyl-carrier protein] => Malonyl-[acp] methyl ester. S-Adenosyl-L-methionine + Malonyl-[acyl-carrier protein] <=> S-Adenosyl-L-homocysteine + Malonyl-[acp] methyl ester (R09543, EC 2.1.1.197). Catalysed by malonyl-CoA O-methyltransferase: Gal_02574.
2. Malonyl-[acp] methyl ester => 3-Ketoglutaryl-[acp] methyl ester. Malonyl-[acp] methyl ester + Malonyl-[acyl-carrier protein] <=> 3-Ketoglutaryl-[acp] methyl ester + CO2 + Acyl-carrier protein (R10115, EC 2.3.1.179, 2.3.1.41). Catalysed by 3-oxoacyl-[acyl-carrier-protein] synthase I: Gal_03036; 3-oxoacyl-[acyl-carrier-protein] synthase II: Gal_01545.
3. 3-Ketoglutaryl-[acp] methyl ester => 3-Hydroxyglutaryl-[acp] methyl ester. 3-Ketoglutaryl-[acp] methyl ester + NADPH + H+ <=> 3-Hydroxyglutaryl-[acp] methyl ester + NADP+ (R10116, EC 1.1.1.100). Catalysed by 3-oxoacyl-[acyl-carrier protein] reductase: Gal_00050, Gal_01413, Gal_01541, Gal_02427.
4. 3-Hydroxyglutaryl-[acp] methyl ester => Enoylglutaryl-[acp] methyl ester. 3-Hydroxyglutaryl-[acp] methyl ester <=> Enoylglutaryl-[acp] methyl ester + H2O (R10117, EC 4.2.1.59). Catalysed by 3-hydroxyacyl-[acyl-carrier-protein] dehydratase: Gal_01973.
5. Enoylglutaryl-[acp] methyl ester => Glutaryl-[acp] methyl ester. Enoylglutaryl-[acp] methyl ester + NADPH + H+ <=> Glutaryl-[acp] methyl ester + NADP+ (R10118, EC 1.3.1.10). Catalysed by enoyl-[acyl-carrier protein] reductase I: Gal_01662, Gal_03037.
6. Glutaryl-[acp] methyl ester => 3-Ketopimeloyl-[acp] methyl ester. Glutaryl-[acp] methyl ester + Malonyl-[acyl-carrier protein] <=> 3-Ketopimeloyl-[acp] methyl ester + CO2 + Acyl-carrier protein (R10119, EC 2.3.1.179, 2.3.1.41). Catalysed by 3-oxoacyl-[acyl-carrier-protein] synthase I: Gal_03036; 3-oxoacyl-[acyl-carrier-protein] synthase II: Gal_01545.
7. 3-Ketopimeloyl-[acp] methyl ester => 3-Hydroxypimeloyl-[acp] methyl ester. 3-Ketopimeloyl-[acp] methyl ester + NADPH + H+ <=> 3-Hydroxypimeloyl-[acp] methyl ester + NADP+ (R10120, EC 1.1.1.100). Catalysed by 3-oxoacyl-[acyl-carrier protein] reductase: Gal_00050, Gal_01413, Gal_01541, Gal_02427.
8. 3-Hydroxypimeloyl-[acp] methyl ester => Enoylpimeloyl-[acp] methyl ester. 3-Hydroxypimeloyl-[acp] methyl ester <=> Enoylpimeloyl-[acp] methyl ester + H2O (R10121, EC 4.2.1.59). Catalysed by 3-hydroxyacyl-[acyl-carrier-protein] dehydratase: Gal_01973.
9. Enoylpimeloyl-[acp] methyl ester => Pimeloyl-[acyl-carrier protein] methyl ester. Enoylpimeloyl-[acp] methyl ester + NADPH + H+ <=> Pimeloyl-[acyl-carrier protein] methyl ester + NADP+ (R10122, EC 1.3.1.10). Catalysed by enoyl-[acyl-carrier protein] reductase I: Gal_01662, Gal_03037.
10. Pimeloyl-[acyl-carrier protein] methyl ester => Pimeloyl-[acyl-carrier protein]. Pimeloyl-[acyl-carrier protein] methyl ester + H2O <=> Pimeloyl-[acyl-carrier protein] + Methanol (R09725, EC 3.1.1.85). Catalysed by pimeloyl-[acyl-carrier protein] methyl ester esterase: Gal_02575.

[NAD biosynthesis, aspartate => quinolinate => NAD (module M00115, complete in this genome)]
1. L-Aspartate => Iminoaspartate. L-Aspartate + Oxygen <=> Iminoaspartate + Hydrogen peroxide (R00481, EC 1.4.3.16). Catalysed by L-aspartate oxidase: Gal_00647. Alternatively: L-Aspartate + NAD+ <=> Iminoaspartate + NADH + H+ (R07410, EC 1.4.1.21). Catalysed by aspartate dehydrogenase: Gal_04118. Alternatively: L-Aspartate + NADP+ <=> Iminoaspartate + NADPH + H+ (R07407, EC 1.4.1.21). Catalysed by aspartate dehydrogenase: Gal_04118.
2. Iminoaspartate => Quinolinate. Quinolinate + 2 H2O + Orthophosphate <=> Iminoaspartate + Glycerone phosphate (R04292, EC 2.5.1.72). Catalysed by quinolinate synthase: Gal_00648.
3. Quinolinate => Nicotinate D-ribonucleotide. Nicotinate D-ribonucleotide + Diphosphate + CO2 <=> Quinolinate + 5-Phospho-alpha-D-ribose 1-diphosphate (R03348, EC 2.4.2.19). Catalysed by nicotinate-nucleotide pyrophosphorylase (carboxylating): Gal_00646.
4. Nicotinate D-ribonucleotide => Deamino-NAD+. ATP + Nicotinate D-ribonucleotide <=> Diphosphate + Deamino-NAD+ (R03005, EC 2.7.7.18). Catalysed by nicotinate-nucleotide adenylyltransferase: Gal_00802.
5. Deamino-NAD+ => NAD+. ATP + Deamino-NAD+ + Ammonia <=> AMP + Diphosphate + NAD+ (R00189, EC 6.3.1.5). Catalysed by NAD+ synthase: Gal_00784.

[Pyrimidine ribonucleotide biosynthesis, UMP => UDP/UTP,CDP/CTP (module M00052, complete in this genome)]
1. UMP <=> UDP. ATP + UMP <=> ADP + UDP (R00158, EC 2.7.4.22). Catalysed by uridylate kinase: Gal_01982.
2. UDP <=> UTP. ATP + UDP <=> ADP + UTP (R00156, EC 2.7.4.6). Catalysed by nucleoside-diphosphate kinase: Gal_01455.
3. UTP => CTP. ATP + UTP + Ammonia <=> ADP + Orthophosphate + CTP (R00571, EC 6.3.4.2). Catalysed by CTP synthase: Gal_01001. Alternatively: ATP + UTP + L-Glutamine + H2O <=> ADP + Orthophosphate + CTP + L-Glutamate (R00573, EC 6.3.4.2). Catalysed by CTP synthase: Gal_01001.
4. CTP <=> CDP. ATP + CDP <=> ADP + CTP (R00570, EC 2.7.4.6). Catalysed by nucleoside-diphosphate kinase: Gal_01455.

[Coenzyme A biosynthesis, pantothenate => CoA (module M00120, complete in this genome)]
1. Pantothenate => D-4'-Phosphopantothenate. ATP + Pantothenate <=> ADP + D-4'-Phosphopantothenate (R03018, EC 2.7.1.33). Catalysed by type III pantothenate kinase: Gal_02436.
2. D-4'-Phosphopantothenate => (R)-4'-Phosphopantothenoyl-L-cysteine. CTP + D-4'-Phosphopantothenate + L-Cysteine <=> CMP + Diphosphate + (R)-4'-Phosphopantothenoyl-L-cysteine (R04231, EC 6.3.2.5). Catalysed by phosphopantothenoylcysteine decarboxylase / phosphopantothenate---cysteine ligase: Gal_00766.
3. (R)-4'-Phosphopantothenoyl-L-cysteine => Pantetheine 4'-phosphate. (R)-4'-Phosphopantothenoyl-L-cysteine <=> Pantetheine 4'-phosphate + CO2 (R03269, EC 4.1.1.36). Catalysed by phosphopantothenoylcysteine decarboxylase / phosphopantothenate---cysteine ligase: Gal_00766.
4. Pantetheine 4'-phosphate => Dephospho-CoA. ATP + Pantetheine 4'-phosphate <=> Diphosphate + Dephospho-CoA (R03035, EC 2.7.7.3). Catalysed by pantetheine-phosphate adenylyltransferase: Gal_01597.
5. Dephospho-CoA => CoA. ATP + Dephospho-CoA <=> ADP + CoA (R00130, EC 2.7.1.24). Catalysed by dephospho-CoA kinase: Gal_03584.

[Biotin biosynthesis, pimeloyl-ACP/CoA => biotin (module M00123, complete in this genome)]
1. Pimeloyl-[acyl-carrier protein] => 8-Amino-7-oxononanoate. Pimeloyl-[acyl-carrier protein] + L-Alanine <=> 8-Amino-7-oxononanoate + Acyl-carrier protein + CO2 (R10124, EC 2.3.1.47). Catalysed by 8-amino-7-oxononanoate synthase: Gal_02578.
2. New starting compound: Pimeloyl-CoA => 8-Amino-7-oxononanoate. Pimeloyl-CoA + L-Alanine <=> 8-Amino-7-oxononanoate + CoA + CO2 (R03210, EC 2.3.1.47). Catalysed by 8-amino-7-oxononanoate synthase: Gal_02578.
3. 8-Amino-7-oxononanoate => 7,8-Diaminononanoate. S-Adenosyl-L-methionine + 8-Amino-7-oxononanoate <=> S-Adenosyl-4-methylthio-2-oxobutanoate + 7,8-Diaminononanoate (R03231, EC 2.6.1.62). Catalysed by adenosylmethionine---8-amino-7-oxononanoate aminotransferase: Gal_02576.
4. 7,8-Diaminononanoate => Dethiobiotin. ATP + 7,8-Diaminononanoate + CO2 <=> ADP + Orthophosphate + Dethiobiotin (R03182, EC 6.3.3.3). Catalysed by dethiobiotin synthetase: Gal_02577.
5. Dethiobiotin => Biotin. Dethiobiotin + Sulfur donor + 2 S-Adenosyl-L-methionine + 2 e- + 2 H+ <=> Biotin + 2 L-Methionine + 2 5'-Deoxyadenosine (R01078, EC 2.8.1.6). Catalysed by biotin synthase: Gal_02579.

[Molybdenum cofactor biosynthesis, GTP => molybdenum cofactor (module M00880, complete in this genome)]
1. GTP => (8S)-3',8-Cyclo-7,8-dihydroguanosine 5'-triphosphate. GTP + S-Adenosyl-L-methionine + Reduced acceptor <=> (8S)-3',8-Cyclo-7,8-dihydroguanosine 5'-triphosphate + 5'-Deoxyadenosine + L-Methionine + Acceptor (R09394, EC 4.1.99.22). Catalysed by GTP 3',8-cyclase: Gal_02472.
2. (8S)-3',8-Cyclo-7,8-dihydroguanosine 5'-triphosphate => Precursor Z. (8S)-3',8-Cyclo-7,8-dihydroguanosine 5'-triphosphate + H2O <=> Precursor Z + Diphosphate (R11372, EC 4.6.1.17). Catalysed by cyclic pyranopterin monophosphate synthase: Gal_01651.
3. Precursor Z => Molybdopterin. Precursor Z + 2 Thiocarboxy-[sulfur-carrier protein] <=> Molybdopterin + 2 Sulfur-carrier protein (R09395, EC 2.8.1.12). Catalysed by molybdopterin synthase catalytic subunit: Gal_03215.
4. Molybdopterin => Adenylated molybdopterin. ATP + Molybdopterin <=> Diphosphate + Adenylated molybdopterin (R09726, EC 2.7.7.75). Catalysed by molybdopterin adenylyltransferase: Gal_03198.
5. Adenylated molybdopterin => Molybdoenzyme molybdenum cofactor. Adenylated molybdopterin + Molybdate <=> Molybdoenzyme molybdenum cofactor + AMP + H2O (R09735, EC 2.10.1.1). Catalysed by molybdopterin molybdotransferase: Gal_01650, Gal_03179.

[Adenine ribonucleotide biosynthesis, IMP => ADP,ATP (module M00049, complete in this genome)]
1. IMP => N6-(1,2-Dicarboxyethyl)-AMP. GTP + IMP + L-Aspartate <=> GDP + Orthophosphate + N6-(1,2-Dicarboxyethyl)-AMP (R01135, EC 6.3.4.4). Catalysed by adenylosuccinate synthase: Gal_01007.
2. N6-(1,2-Dicarboxyethyl)-AMP => AMP. N6-(1,2-Dicarboxyethyl)-AMP <=> Fumarate + AMP (R01083, EC 4.3.2.2). Catalysed by adenylosuccinate lyase: Gal_01515.
3. AMP => ADP. ATP + AMP <=> 2 ADP (R00127, EC 2.7.4.3). Catalysed by adenylate kinase: Gal_00321, Gal_02111.
4. ADP => ATP. ATP + NDP <=> ADP + Nucleoside triphosphate (R00331, EC 2.7.4.6). Catalysed by nucleoside-diphosphate kinase: Gal_01455.

[C1-unit interconversion, prokaryotes (module M00140, complete in this genome)]
1. Tetrahydrofolate => 5,10-Methylenetetrahydrofolate. 5,10-Methylenetetrahydrofolate + Glycine + H2O <=> Tetrahydrofolate + L-Serine (R00945, EC 2.1.2.1). Catalysed by glycine hydroxymethyltransferase: Gal_00934, Gal_02218.
2. 5,10-Methylenetetrahydrofolate <=> 5,10-Methenyltetrahydrofolate. 5,10-Methylenetetrahydrofolate + NADP+ <=> 5,10-Methenyltetrahydrofolate + NADPH (R01220, EC 1.5.1.5). Catalysed by methylenetetrahydrofolate dehydrogenase (NADP+) / methenyltetrahydrofolate cyclohydrolase: Gal_02904.
3. 5,10-Methenyltetrahydrofolate <=> 10-Formyltetrahydrofolate. 5,10-Methenyltetrahydrofolate + H2O <=> 10-Formyltetrahydrofolate + H+ (R01655, EC 3.5.4.9). Catalysed by methylenetetrahydrofolate dehydrogenase (NADP+) / methenyltetrahydrofolate cyclohydrolase: Gal_02904.
4. 10-Formyltetrahydrofolate => Tetrahydrofolate. Tetrahydrofolate + Formate + ATP <=> ADP + Orthophosphate + 10-Formyltetrahydrofolate (R00943, EC 6.3.4.3). Catalysed by formate--tetrahydrofolate ligase: Gal_02906.

[Lipoic acid biosynthesis, plants and bacteria, octanoyl-ACP => dihydrolipoyl-E2/H (module M00881, complete in this genome)]
1. Octanoyl-[acp] => [Lipoyl-carrier protein E2]-N6-octanoyl-L-lysine. Octanoyl-[acp] + Lipoyl-carrier protein E2 <=> [Lipoyl-carrier protein E2]-N6-octanoyl-L-lysine + Acyl-carrier protein (R12427, EC 2.3.1.181). Catalysed by lipoyl(octanoyl) transferase: Gal_02830.
2. [Lipoyl-carrier protein E2]-N6-octanoyl-L-lysine => Enzyme N6-(dihydrolipoyl)lysine. [Lipoyl-carrier protein E2]-N6-octanoyl-L-lysine + [Fe-S] cluster scaffold protein carrying a [4Fe-4S]2+ cluster + 2 S-Adenosyl-L-methionine + 2 Reduced [2Fe-2S] ferredoxin + 8 H+ <=> Enzyme N6-(dihydrolipoyl)lysine + [Fe-S] cluster scaffold protein + 2 Hydrogen sulfide + 4 Fe2+ + 2 L-Methionine + 2 5'-Deoxyadenosine + 2 Oxidized [2Fe-2S] ferredoxin (R12423, EC 2.8.1.8). Catalysed by lipoyl synthase: Gal_01934, Gal_04256.
3. From the substrate of step 1: Octanoyl-[acp] => [Glycine cleavage system H]-N6-octanoyl-L-lysine. Octanoyl-[acp] + Glycine cleavage system H <=> [Glycine cleavage system H]-N6-octanoyl-L-lysine + Acyl-carrier protein (R12428, EC 2.3.1.181). Catalysed by lipoyl(octanoyl) transferase: Gal_02830.
4. [Glycine cleavage system H]-N6-octanoyl-L-lysine => Dihydrolipoylprotein. [Glycine cleavage system H]-N6-octanoyl-L-lysine + [Fe-S] cluster scaffold protein carrying a [4Fe-4S]2+ cluster + 2 S-Adenosyl-L-methionine + 2 Reduced [2Fe-2S] ferredoxin + 8 H+ <=> Dihydrolipoylprotein + [Fe-S] cluster scaffold protein + 2 Hydrogen sulfide + 4 Fe2+ + 2 L-Methionine + 2 5'-Deoxyadenosine + 2 Oxidized [2Fe-2S] ferredoxin (R12424, EC 2.8.1.8). Catalysed by lipoyl synthase: Gal_01934, Gal_04256.

[Glutathione biosynthesis, glutamate => glutathione (module M00118, complete in this genome)]
1. L-Glutamate => gamma-L-Glutamyl-L-cysteine. ATP + L-Glutamate + L-Cysteine <=> ADP + Orthophosphate + gamma-L-Glutamyl-L-cysteine (R00894, EC 6.3.2.2). Catalysed by glutamate---cysteine ligase: Gal_03208.
2. gamma-L-Glutamyl-L-cysteine => Glutathione. ATP + gamma-L-Glutamyl-L-cysteine + Glycine <=> ADP + Orthophosphate + Glutathione (R00497, EC 6.3.2.3). Catalysed by glutathione synthase: Gal_00759.

[Cobalamin biosynthesis, anaerobic, uroporphyrinogen III => sirohydrochlorin => cobyrinate a,c-diamide (module M00924, partly present)]
1. Uroporphyrinogen III => Precorrin 2. Reaction R03194 (Gal_01143, Gal_01329, Gal_02685), as in step 1 of module M00925.
2. Precorrin 2 => Sirohydrochlorin. Reaction R03947. No gene is listed for this step.
3. Sirohydrochlorin => Cobalt-sirohydrochlorin. Reaction R05807. No gene is listed for this step.
4. Cobalt-sirohydrochlorin => Cobalt-factor III. Cobalt-sirohydrochlorin + S-Adenosyl-L-methionine <=> Cobalt-factor III + S-Adenosyl-L-homocysteine (R05808, EC 2.1.1.151). Catalysed by precorrin-2/cobalt-factor-2 C20-methyltransferase: Gal_02678.
5. Cobalt-factor III => Cobalt-precorrin 4. S-Adenosyl-L-methionine + Cobalt-factor III + Reduced acceptor <=> S-Adenosyl-L-homocysteine + Cobalt-precorrin 4 + Acceptor (R11580, EC 2.1.1.272). Catalysed by precorrin-3B C17-methyltransferase / cobalt-factor III methyltransferase: Gal_02679.
6. Cobalt-precorrin 4 => Cobalt-precorrin 5A. Cobalt-precorrin 4 + S-Adenosyl-L-methionine <=> Cobalt-precorrin 5A + S-Adenosyl-L-homocysteine (R05810, EC 2.1.1.271). Catalysed by precorrin-4/cobalt-precorrin-4 C11-methyltransferase: Gal_02683.
7. Cobalt-precorrin 5A => Cobalt-precorrin 5B. Cobalt-precorrin 5A + H2O <=> Cobalt-precorrin 5B + Acetaldehyde (R07772, EC 3.7.1.12). Catalysed by cobalt-precorrin 5A hydrolase: Gal_02682.
8. Cobalt-precorrin 5B => Cobalt-precorrin 6. Reaction R07773. No gene is listed for this step.
9. Cobalt-precorrin 6 => Cobalt-dihydro-precorrin 6. Cobalt-precorrin 6 + NADH + H+ <=> Cobalt-dihydro-precorrin 6 + NAD+ (R05812, EC 1.3.1.106). Catalysed by precorrin-6A/cobalt-precorrin-6A reductase: Gal_02680.
10. Cobalt-dihydro-precorrin 6 => Cobalt-precorrin 7. Cobalt-dihydro-precorrin 6 + S-Adenosyl-L-methionine <=> Cobalt-precorrin 7 + S-Adenosyl-L-homocysteine + CO2 (R07774, EC 2.1.1.196). Catalysed by precorrin-6B C5,15-methyltransferase / cobalt-precorrin-6B C5,C15-methyltransferase: Gal_02681.
11. Cobalt-precorrin 7 => Cobalt-precorrin 8. Cobalt-precorrin 7 + S-Adenosyl-L-methionine <=> Cobalt-precorrin 8 + S-Adenosyl-L-homocysteine (R07775, EC 2.1.1.289). Catalysed by precorrin-6B C5,15-methyltransferase / cobalt-precorrin-6B C5,C15-methyltransferase: Gal_02681.
12. Cobalt-precorrin 8 <=> Cobyrinate (R05814, EC 5.4.99.60). Catalysed by precorrin-8X/cobalt-precorrin-8 methylmutase: Gal_02677.
13. Cobyrinate => Cob(II)yrinate a,c diamide. Cobyrinate + 2 L-Glutamine + 2 ATP + 2 H2O <=> Cob(II)yrinate a,c diamide + 2 L-Glutamate + 2 ADP + 2 Orthophosphate (R05815, EC 6.3.5.11). Catalysed by cobyrinic acid a,c-diamide synthase: Gal_02684.

[Heme biosynthesis, plants and bacteria, glutamate => heme (module M00121, partly present)]
1. L-Glutamate => L-Glutamyl-tRNA(Glu). tRNA(Glu) + L-Glutamate + ATP <=> L-Glutamyl-tRNA(Glu) + Diphosphate + AMP (R05578, EC 6.1.1.17). Catalysed by glutamyl-tRNA synthetase: Gal_00786, Gal_01647.
2. L-Glutamyl-tRNA(Glu) => (S)-4-Amino-5-oxopentanoate. Reaction R04109. No gene is listed for this step.
3. (S)-4-Amino-5-oxopentanoate => 5-Aminolevulinate. Reaction R02272. No gene is listed for this step.
4. 5-Aminolevulinate => Porphobilinogen. 2 5-Aminolevulinate <=> Porphobilinogen + 2 H2O (R00036, EC 4.2.1.24). Catalysed by porphobilinogen synthase: Gal_01912.
5. Porphobilinogen => Hydroxymethylbilane. 4 Porphobilinogen + H2O <=> Hydroxymethylbilane + 4 Ammonia (R00084, EC 2.5.1.61). Catalysed by hydroxymethylbilane synthase: Gal_00424.
6. Hydroxymethylbilane => Uroporphyrinogen III. Hydroxymethylbilane <=> Uroporphyrinogen III + H2O (R03165, EC 4.2.1.75). Catalysed by uroporphyrinogen-III synthase: Gal_03618.
7. Uroporphyrinogen III => Coproporphyrinogen III. Uroporphyrinogen III <=> Coproporphyrinogen III + 4 CO2 (R03197, EC 4.1.1.37). Catalysed by uroporphyrinogen decarboxylase: Gal_00425.
8. Coproporphyrinogen III => Protoporphyrinogen IX. Coproporphyrinogen III + Oxygen <=> Protoporphyrinogen IX + 2 CO2 + 2 H2O (R03220, EC 1.3.3.3). Catalysed by coproporphyrinogen III oxidase: Gal_00422. Alternatively: Coproporphyrinogen III + 2 S-Adenosyl-L-methionine <=> Protoporphyrinogen IX + 2 CO2 + 2 L-Methionine + 2 5'-Deoxyadenosine (R06895, EC 1.3.98.3). Catalysed by oxygen-independent coproporphyrinogen III oxidase: Gal_00169.
